m9-EX_glc_e:7.44Context_Model (extrevaro/e-merlin): Phenylalanine, tyrosine and tryptophan biosynthesis
Organism: Pseudomonas putida KT2440
11 reactions and 14 genes.
The model file names no subsystems; reactions are grouped by the subsystem or pathway that their identifiers have in BiGG, VMH, KEGG or MetaCyc, so a group may be only a fragment of its pathway.

reaction | equation | compartment | EC | gene rule | PMID
Anthranilate synthase 2 | Chorismate + Ammonium → Anthranilate + H+ + H2O + Pyruvate | cytosol | 4.1.3.27 | PP_0417 and PP_0420 | -
Prephenate transaminase | L-Glutamate + H+ + Prephenate ⇌ L-Arogenate + 2-Oxoglutarate | cytosol | - | PP_1972 or PP_3590 | -
L-Arogenate hydro-lyase | L-Arogenate → CO2 + H2O + L-Phenylalanine | cytosol | 4.2.1.51, 4.2.1.91 | PP_1769 | -
Phosphoribosylanthranilate isomerase (irreversible) | N-(5-Phospho-D-ribosyl)anthranilate → 1-(2-Carboxyphenylamino)-1-deoxy-D-ribulose 5-phosphate | cytosol | 5.3.1.24 | PP_1995 | -
3-phosphoshikimate 1-carboxyvinyltransferase | Phosphoenolpyruvate + Shikimate 5-phosphate ⇌ 5-O-(1-Carboxyvinyl)-3-phosphoshikimate + Phosphate | cytosol | 2.5.1.19 | PP_1770 | -
Quinate dehydrogenase  NADP | NADP+ + Quinate ⇌ 3-Dehydroquinate + H+ + NADPH | cytosol | - | PP_2406 or PP_3002 | -
3-dehydroquinate dehydratase, irreversible | 3-Dehydroquinate ⇌ 3-Dehydroshikimate + H2O | cytosol | 4.2.1.10 | PP_0560 or PP_2407 or PP_3003 | -
3-dehydroquinate dehydratase, irreversible | 3-Dehydroquinate → 3-Dehydroshikimate + H2O | cytosol | 4.2.1.10 | PP_0560 or PP_2407 or PP_3003 | -
Tryptophan synthase (indoleglycerol phosphate) | C'-(3-Indolyl)-glycerol 3-phosphate + L-Serine → Glyceraldehyde 3-phosphate + H2O + L-Tryptophan | cytosol | 4.2.1.20 | PP_0082 and PP_0083 | -
Phosphoribosylanthranilate isomerase (irreversible) | N-(5-Phospho-D-ribosyl)anthranilate → 1-(2-Carboxyphenylamino)-1-deoxy-D-ribulose 5-phosphate | cytosol | 5.3.1.24 | PP_1995 | -
3-phosphoshikimate 1-carboxyvinyltransferase | Phosphoenolpyruvate + Shikimate 5-phosphate → 5-O-(1-Carboxyvinyl)-3-phosphoshikimate + Phosphate | cytosol | 2.5.1.19 | PP_1770 | -

Genes: PP_0417, PP_0420, PP_1769, PP_0560, PP_2407, PP_3003, PP_1972, PP_3590, PP_1995, PP_1770, PP_2406, PP_3002, PP_0082, PP_0083